iSG601_1 (TrinhLab/ctherm-gem): Arginine and proline metabolism
Organism: Acetivibrio thermocellus DSM 1313
16 reactions and 17 genes.

reaction | equation | compartment | EC | gene rule | PMID
Agmatine amidinohydrolase | H2O + Agmatine_C5H14N4 -> Urea_CH4N2O + Putrescine_C4H12N2 | cytosol | 3.5.3.11 | Clo1313_1529 | -
alpha-Aminobutyryl histidine hydrolase | L-Histidine_C6H9N3O2 + 4-Aminobutanoate_C4H9NO2 -> H2O + Homocarnosine_C10H16N4O3 | cytosol | 3.4.13.3 | Clo1313_0700 | -
N2-Acetyl-L-ornithine:2-oxoglutarate aminotransferase | 2-Oxoglutarate_C5H6O5 + N-Acetylornithine_C7H14N2O3 <-> L-Glutamate_C5H9NO4 + N-Acetyl-L-glutamate 5-semialdehyde_C7H11NO4 | cytosol | 2.6.1.11 | Clo1313_2558 | -
ATP:L-glutamate 5-phosphotransferase | ATP + L-Glutamate_C5H9NO4 -> ADP_C10H15N5O10P2 + L-Glutamyl 5-phosphate_C5H10NO7P | cytosol | 2.7.2.11 | Clo1313_2439 | -
L-glutamate-5-semialdehyde:NADP+ 5-oxidoreductase (phosphorylating) | NADPH_C21H30N7O17P3 + H+_p+1 + L-Glutamyl 5-phosphate_C5H10NO7P -> NADP+_C21H28N7O17P3 + Orthophosphate_H3O4P + L-Glutamate 5-semialdehyde_C5H9NO3 | cytosol | 1.2.1.41 | Clo1313_1967 | -
N-Acetyl-L-glutamate-5-semialdehyde:NADP+ 5-oxidoreductase (phosphrylating) | NADP+_C21H28N7O17P3 + Orthophosphate_H3O4P + N-Acetyl-L-glutamate 5-semialdehyde_C7H11NO4 <-> NADPH_C21H30N7O17P3 + H+_p+1 + N-Acetyl-L-glutamate 5-phosphate_C7H12NO8P | cytosol | 1.2.1.38 | Clo1313_2555 | -
L-Proline:NADP+ 5-oxidoreductase | NADPH_C21H30N7O17P3 + 2 H+_p+1 + (S)-1-Pyrroline-5-carboxylate_C5H7NO2 -> NADP+_C21H28N7O17P3 + L-Proline_C5H9NO2 | cytosol | 1.5.1.2 | Clo1313_1551 | -
L-Proline:NAD+ 5-oxidoreductase | NADH_C21H29N7O14P2 + 2 H+_p+1 + (S)-1-Pyrroline-5-carboxylate_C5H7NO2 -> NAD+_C21H27N7O14P2 + L-Proline_C5H9NO2 | cytosol | 1.5.1.2 | Clo1313_1551 | -
N4-Acetylaminobutanal:NAD+ oxidoreductase | H2O + NAD+_C21H27N7O14P2 + N4-Acetylaminobutanal_C6H11NO2 <-> NADH_C21H29N7O14P2 + H+_p+1 + 4-Acetamidobutanoate_C6H11NO3 | cytosol | 1.2.1.3 | Clo1313_2911 | -
Carbamoyl-phosphate:L-ornithine carbamoyltransferase | L-Ornithine_C5H12N2O2 + Carbamoyl phosphate_CH4NO5P <-> Orthophosphate_H3O4P + H+_p+1 + L-Citrulline_C6H13N3O3 | cytosol | 2.1.3.3 | Clo1313_2561 | -
acetyl-CoA:L-glutamate N-acetyltransferase | Acetyl-CoA_C23H38N7O17P3S + L-Glutamate_C5H9NO4 -> CoA_C21H36N7O16P3S + H+_p+1 + N-Acetyl-L-glutamate_C7H11NO5 | cytosol | 2.3.1.1 | Clo1313_2150 | -
N2-Acetyl-L-ornithine:L-glutamate N-acetyltransferase | L-Glutamate_C5H9NO4 + N-Acetylornithine_C7H14N2O3 <-> L-Ornithine_C5H12N2O2 + N-Acetyl-L-glutamate_C7H11NO5 | cytosol | 2.3.1.35 | Clo1313_2150 | -
L-ornithine carboxy-lyase (putrescine-forming) | L-Ornithine_C5H12N2O2 -> CO2_CO2 + Putrescine_C4H12N2 | cytosol | 4.1.1.17 | - | -
ATP:N-acetyl-L-glutamate 5-phosphotransferase | ATP + N-Acetyl-L-glutamate_C7H11NO5 -> ADP_C10H15N5O10P2 + N-Acetyl-L-glutamate 5-phosphate_C7H12NO8P | cytosol | 2.7.2.8 | Clo1313_2556 | -
L-erythro-4-hydroxyglutamate:2-oxoglutarate aminotransferase | 2-Oxoglutarate_C5H6O5 + L-erythro-4-Hydroxyglutamate_C5H9NO5 <-> L-Glutamate_C5H9NO4 + D-4-Hydroxy-2-oxoglutarate_C5H6O6 | cytosol | 2.6.1.1, 2.6.1.23 | Clo1313_1467 or Clo1313_1858 or Clo1313_0381 or Clo1313_1657 | -
D-4-Hydroxy-2-oxoglutarate glyoxylate-lyase | D-4-Hydroxy-2-oxoglutarate_C5H6O6 <-> Pyruvate_C3H4O3 + Glyoxylate_C2H2O3 | cytosol | 4.1.1.3, 4.1.2.14, 4.1.3.16 | Clo1313_1523 or Clo1313_1712 | -